Heme synthesis in Enterococcus faecalis RMC5
Subsystem of AGORA2 Enterococcus faecalis RMC5, a genome-scale metabolic model of Enterococcus faecalis RMC5, version 2.01. It holds 6 reactions.

1. Ferrochelatase, Cytosol
   Fe2+ + Protoporphyrin -> 2 H+ + Protoheme  (cytosol)
   MetaNetX MNXR70157

2. glutamate-1-semialdehyde aminotransferase, EC 5.4.3.8
   L-Glutamate 1-semialdehyde <-> 5-Amino-4-oxopentanoate  (cytosol)
   MetaNetX MNXR2422

3. Porphobilinogen Synthase, EC 4.2.1.24
   2 5-Amino-4-oxopentanoate -> 2 H2O + H+ + Porphobilinogen  (cytosol)
   Rhea 24067; KEGG R00036; MetaNetX MNXR103095

4. Hydroxymethylbilane Synthase, EC 2.5.1.61, 4.3.1.8
   H2O + 4 Porphobilinogen -> Hydroxymethylbilane + 4 Ammonium  (cytosol)
   Rhea 13188; KEGG R00084; MetaNetX MNXR100658

5. Uroporphyrinogen-Iii Synthase, EC 4.2.1.75
   Hydroxymethylbilane -> H2O + Uroporphyrinogen III  (cytosol)
   KEGG R03165; MetaNetX MNXR105139

6. Uroporphyrinogen Decarboxylase (Uroporphyrinogen Iii), EC 4.1.1.37
   4 H+ + Uroporphyrinogen III -> 4 CO2 + Coproporphyrinogen III  (cytosol)
   KEGG R03197; MetaNetX MNXR105140